One subsystem of AGORA 1.03 Propionibacterium acidipropionici ATCC 4875, a genome-scale metabolic model of Propionibacterium acidipropionici ATCC 4875: 3 reactions and 6 genes.

1. Superoxide Dismutase, EC 1.15.1.1
   2 H+ + 2 superoxide -> Hydrogen peroxide + O2  (cytosol)
   Genes: g.25121.CDS.2088

2. hydrogen peroxide reductase (thioredoxin), EC 1.11.1.15, 1.11.1.16
   Hydrogen peroxide + Reduced thioredoxin -> 2 H2O + Oxidized thioredoxin  (cytosol)
   Genes: g.25121.CDS.3325 or g.25121.CDS.834 or g.25121.CDS.573

3. Hydrogen-Peroxide:Hydrogen-Peroxide Oxidoreductase Ec:1.11.1.6
   2 Hydrogen peroxide -> 2 H2O + O2  (cytosol)
   Genes: (g.25121.CDS.2149 or g.25121.CDS.2804) or (g.25121.CDS.2149 or g.25121.CDS.2804)

Genes: g.25121.CDS.2088, g.25121.CDS.3325, g.25121.CDS.834, g.25121.CDS.573, g.25121.CDS.2149, g.25121.CDS.2804

Subsystem: ROS detoxification